One subsystem of Gut microbiome atlas model msp_1003, a genome-scale metabolic model of [Eubacterium] sp. CAG:841 (metagenomic species pangenome msp_1003): 11 reactions.
The model file names no subsystems; reactions are grouped by the subsystem or pathway that their identifiers have in BiGG, VMH, KEGG or MetaCyc, so a group may be only a fragment of its pathway.

reaction | equation | compartment | EC | gene rule | PMID
L-Tyrosine:2-oxoglutarate aminotransferase | 2-Oxoglutarate + L-Tyrosine <-> L-Glutamate + p-hydroxyphenylpyruvate | cytosol | 2.6.1.1, 2.6.1.1, 2.6.1.9, 2.6.1.5, 2.6.1.57, 2.6.1.9 | - | -
2-octaprenyl-6-hydroxyphenol methylase | S-Adenosyl-L-methionine + 2-Octaprenyl-6-hydroxyphenol -> S-Adenosyl-homocysteine + H+ + 2-Octaprenyl-6-methoxyphenol | cytosol | 2.1.1.64 | - | -
3-demethylubiquinone-9 3-o-methyltransferase | S-Adenosyl-L-methionine + 2-Octaprenyl-3-methyl-5-hydroxy-6-methoxy-1,4-benzoquinone <-> S-Adenosyl-homocysteine + Ubiquinone-8 | cytosol | 2.1.1.64 | - | -
S-adenosyl-L-methionine:3-polyprenylcatechol 1-O-methyltransferase | S-Adenosyl-L-methionine + 3-Polyprenylcatechol <-> S-Adenosyl-homocysteine + 2-Polyprenyl-6-methoxyphenol | cytosol | 2.1.1.- | - | -
rxn03397 | S-Adenosyl-L-methionine + 2-Octaprenyl-6-methoxy-1,4-benzoquinone -> S-Adenosyl-homocysteine + H+ + 2-Octaprenyl-3-methyl-6-methoxy-1,4-benzoquinone | cytosol | 2.1.1.- | - | -
rxn04674 | S-Adenosyl-L-methionine + Demethylphylloquinone -> S-Adenosyl-homocysteine + H+ + Vitamin K1 | cytosol | 2.1.1.- | - | -
S-adenosyl-L-methionine:gamma-tocopherol 5-O-methyltransferase | S-Adenosyl-L-methionine + gamma-Tocopherol -> S-Adenosyl-homocysteine + H+ + Vitamin E | cytosol | 2.1.1.95 | - | -
s-adenosylmethione:2-demethylmenaquinol methyltransferase | S-Adenosyl-L-methionine + H+ + 2dmmq7 -> S-Adenosyl-homocysteine + mql7 | cytosol | 2.1.1.- | - | -
rxn07335 | S-Adenosyl-L-methionine + delta-Tocopherol -> S-Adenosyl-homocysteine + H+ + beta-Tocopherol | cytosol | 2.1.1.95 | - | -
2-succinyl-5-enolpyruvyl-6-hydroxy-3-cyclohexene-1-carboxylate | 2-Oxoglutarate + H+ + Isochorismate -> CO2 + 2-Succinyl-5-enolpyruvyl-6-hydroxy-3-cyclohexene-1-carboxylate | cytosol | 2.2.1.9 | - | -
2-succinyl-6-hydroxy-2,4-cyclohexadiene-1-carboxylate synthase | 2-Succinyl-5-enolpyruvyl-6-hydroxy-3-cyclohexene-1-carboxylate -> Pyruvate + SHCHC | cytosol | 4.2.99.20 | - | -

Subsystem: Ubiquinone and other terpenoid-quinone biosynthesis